# Biosynthesis of secondary metabolites - Candidatus Phytoplasma sacchari
KEGG pathway psah01110
Organism: Candidatus Phytoplasma sacchari (Prokaryotes > Bacteria > Mycoplasmatota > Phytoplasma)
Genes are placed on KEGG's reference pathway by orthology. The organism may not use every step.
Only part of this genome's gene assignments is listed here.
Class: Pathway map

## Reactions
Glycine <=> L-Serine. 5,10-Methylenetetrahydrofolate + Glycine + H2O <=> Tetrahydrofolate + L-Serine (R00945, EC 2.1.2.1). Catalysed by glycine hydroxymethyltransferase: O7R10_00260.
Glycine <=> Ammonia. Glycine + Tetrahydrofolate + NAD+ <=> 5,10-Methylenetetrahydrofolate + Ammonia + CO2 + NADH + H+ (R01221, EC 1.4.1.27). Catalysed by dihydrolipoyl dehydrogenase: lpdA (O7R10_00550).
L-Methionine <=> S-Adenosyl-L-methionine. Orthophosphate + Diphosphate + S-Adenosyl-L-methionine <=> ATP + L-Methionine + H2O (R00177, EC 2.5.1.6). Catalysed by S-adenosylmethionine synthetase: metK (O7R10_00755).
Pyruvate <=> Phosphoenolpyruvate. ATP + Pyruvate <=> ADP + Phosphoenolpyruvate (R00200, EC 2.7.1.40). Catalysed by pyruvate kinase: pyk (O7R10_00745).
Pyruvate <=> Acetyl-CoA. Pyruvate + CoA + NAD+ <=> Acetyl-CoA + CO2 + NADH + H+ (R00209, EC 1.2.1.104). Catalysed by pyruvate dehydrogenase E1 component subunit alpha: pdhA (O7R10_00530); pyruvate dehydrogenase E1 component subunit beta: O7R10_00535; dihydrolipoyl dehydrogenase: lpdA.
Dimethylallyl diphosphate <=> tRNA containing 6-isopentenyladenosine. Dimethylallyl diphosphate + tRNA adenine <=> Diphosphate + tRNA containing 6-isopentenyladenosine (R01122, EC 2.5.1.75). Catalysed by tRNA dimethylallyltransferase: miaA (O7R10_00460).
2-Oxoglutarate <=> Succinyl-CoA. 2-Oxoglutarate + CoA + NAD+ <=> Succinyl-CoA + CO2 + NADH + H+ (R08549, EC 1.2.1.105). Catalysed by dihydrolipoyl dehydrogenase: lpdA.
Phosphatidate <=> 1-Acyl-sn-glycerol 3-phosphate. Phosphatidate + CoA <=> 1-Acyl-sn-glycerol 3-phosphate + Acyl-CoA (R02241, EC 2.3.1.51). Catalysed by 1-acyl-sn-glycerol-3-phosphate acyltransferase: O7R10_00920.
sn-Glycerol 3-phosphate <=> 1-Acyl-sn-glycerol 3-phosphate. Acyl phosphate + sn-Glycerol 3-phosphate <=> 1-Acyl-sn-glycerol 3-phosphate + Orthophosphate (R12241, EC 2.3.1.275). Catalysed by acyl phosphate:glycerol-3-phosphate acyltransferase: plsY (O7R10_02390).
D-Fructose 6-phosphate <=> D-Fructose 1,6-bisphosphate. ATP + D-Fructose 6-phosphate <=> ADP + D-Fructose 1,6-bisphosphate (R00756, EC 2.7.1.11). Catalysed by 6-phosphofructokinase 1: O7R10_00290.
D-Glyceraldehyde 3-phosphate <=> Glycerone phosphate (R01015, EC 5.3.1.1). Catalysed by triosephosphate isomerase (TIM): tpiA (O7R10_00485).
2-Oxoadipate <=> Glutaryl-CoA. 2-Oxoadipate + CoA + NAD+ <=> Glutaryl-CoA + CO2 + NADH + H+ (R01933, EC 1.2.1.-). Catalysed by dihydrolipoyl dehydrogenase: lpdA.
alpha-D-Glucose 6-phosphate <=> beta-D-Glucose 6-phosphate (R02739, EC 5.3.1.9). Catalysed by glucose-6-phosphate isomerase: O7R10_00300.
alpha-D-Glucose 6-phosphate <=> beta-D-Fructose 6-phosphate (R02740, EC 5.3.1.9). Catalysed by glucose-6-phosphate isomerase: O7R10_00300.
alpha-D-Glucose 6-phosphate <=> D-Fructose 6-phosphate (R13199, EC 5.3.1.9). Catalysed by glucose-6-phosphate isomerase: O7R10_00300.
D-Glucose 6-phosphate <=> D-Fructose 6-phosphate (R00771, EC 5.3.1.9). Catalysed by glucose-6-phosphate isomerase: O7R10_00300.
Apo-[acyl-carrier protein] <=> Acyl-carrier protein. CoA + Apo-[acyl-carrier protein] <=> Adenosine 3',5'-bisphosphate + Acyl-carrier protein (R01625, EC 2.7.8.7). Catalysed by holo-[acyl-carrier protein] synthase: acpS (O7R10_00625).
Enzyme N6-(dihydrolipoyl)lysine + NAD+ <=> Enzyme N6-(lipoyl)lysine + NADH + H+ (R07618, EC 1.8.1.4). Catalysed by dihydrolipoyl dehydrogenase: lpdA.

## Other genes on the map
plsX (O7R10_01050): phosphate acyltransferase [K03621; EC 2.3.1.274]
